Beta oxidation of unsaturated fatty acids (n-7) (peroxisomal) in Homo sapiens
Subsystem of blankName (QuantitativeBiology/ai-hackathon-humangem), a genome-scale metabolic model of Homo sapiens. It holds 8 reactions and 9 genes.

1. MAR03356, EC 1.3.3.6
   (13Z)-eicosenoyl-CoA + FAD => FADH2 + trans,cis-2,13-eicosadienoyl-CoA  (peroxisome)
   Genes: ACOX3 or ACOX1

2. MAR03357, EC 4.2.1.17
   H2O + trans,cis-2,13-eicosadienoyl-CoA => 3(S)-hydroxy-13-cis-eicosenoyl-CoA  (peroxisome)
   Genes: HADHA and EHHADH and ECI1 and ECI2

3. MAR03358, EC 1.1.1.35, 1.1.1.211
   3(S)-hydroxy-13-cis-eicosenoyl-CoA + NAD+ => 3-oxo-13-cis-eicosenoyl-CoA + H+ + NADH  (peroxisome)
   Genes: ACAA1 and EHHADH and HSD17B4

4. MAR03359, EC 2.3.1.16
   3-oxo-13-cis-eicosenoyl-CoA + CoA => acetyl-CoA + cis-vaccenoyl-CoA  (peroxisome)
   Genes: ACAA1 and MYO5B

5. MAR03360, EC 1.3.3.6
   cis-vaccenoyl-CoA + FAD => FADH2 + trans,cis-octadeca-2,11-dienoyl-CoA  (peroxisome)
   Genes: ACOX3 or ACOX1

6. MAR03361, EC 4.2.1.17
   H2O + trans,cis-octadeca-2,11-dienoyl-CoA => (S)-3-hydroxy-11-cis-octadecenoyl-CoA  (peroxisome)
   Genes: HADHA and EHHADH and ECI1 and ECI2

7. MAR03362, EC 1.1.1.35, 1.1.1.211
   (S)-3-hydroxy-11-cis-octadecenoyl-CoA + NAD+ => 3-oxo-11-cis-octadecenoyl-CoA + H+ + NADH  (peroxisome)
   Genes: ACAA1 and EHHADH and HSD17B4

8. MAR03363, EC 2.3.1.16
   3-oxo-11-cis-octadecenoyl-CoA + CoA => acetyl-CoA + palmitoleoyl-CoA  (peroxisome)
   Genes: ACAA1 and MYO5B

Genes: ACOX3, ACOX1, HADHA, EHHADH, ECI1, ECI2, ACAA1, HSD17B4, MYO5B